AGORA2 Cutibacterium acnes HL002PA3: Fructose and mannose metabolism
Organism: Cutibacterium acnes HL002PA3
19 reactions and 47 genes.

1. ATP:D-allose 6-phosphotransferase (A6PT)
   D-Allose + ATP <=> ADP + D-Allose 6-phosphate + H+  (cytosol)
   Genes: WP_002520522.1

2. D-Fructose 2-phosphate phosphatase (DF2PP)
   beta-D-Fructose 2-phosphate + H2O <=> D-Fructose + H+ + phosphate  (cytosol)
   Genes: WP_032505575.1

3. Hexokinase (D-Fructose:ATP) (HEX7), EC 2.7.1.1, 2.7.1.4
   ATP + D-Fructose => ADP + D-Fructose 6-phosphate + H+  (cytosol)

4. ADP:D-fructose-6-phosphate 1-phosphotransferase (ADP1P)
   ADP + D-Fructose 6-phosphate <=> AMP + D-Fructose 1,6-bisphosphate + H+  (cytosol)
   Genes: HMPREF9615_RS03605 or WP_002515739.1 or WP_002516803.1 or HMPREF9615_RS07085

5. Mannose-6-Phosphate Isomerase (MAN6PI), EC 5.3.1.8
   D-Mannose 6-phosphate <=> D-Fructose 6-phosphate  (cytosol)
   Genes: (HMPREF9615_RS10150 or HMPREF9615_RS05015 or HMPREF9615_RS07130) or (WP_002516659.1 or WP_002515893.1)

6. Ketohexokinase (KHK), EC 2.7.1.3
   ATP + D-Fructose => ADP + D-Fructose 1-phosphate + H+  (cytosol)
   Genes: HMPREF9615_RS08190

7. D-Fructose 1-Phosphate D-Glyceraldehyde-3-Phosphate-Lyase (FBA2), EC 4.1.2.13
   D-Fructose 1-phosphate <=> Dihydroxyacetone phosphate + D-Glyceraldehyde  (cytosol)
   Genes: HMPREF9615_RS09905

8. Triokinase (TRIOK), EC 2.7.1.28
   ATP + D-Glyceraldehyde => ADP + Glyceraldehyde 3-phosphate + H+  (cytosol)
   Genes: HMPREF9615_RS07420 or HMPREF9615_RS02235 or HMPREF9615_RS0111465 or HMPREF9615_RS05965 or HMPREF9615_RS03060 or HMPREF9615_RS01935 or WP_073842130.1 or HMPREF9615_RS12670 or HMPREF9615_RS01885 or HMPREF9615_RS12535 or HMPREF9615_RS03720 or HMPREF9615_RS06965 or HMPREF9615_RS00465 or HMPREF9615_RS12610 or HMPREF9615_RS12350 or HMPREF9615_RS01945 or HMPREF9615_RS12230

9. xylose isomerase (XYLI2), EC 5.3.1.5
   D-glucose <=> D-Fructose  (cytosol)
   Genes: WP_002516362.1 or HMPREF9615_RS10400

10. ATP:erythritol 4-phosphotransferase (ETLPT)
   ATP + Erythritol <=> ADP + D-Erythritol 4-phosphate  (cytosol)
   Genes: WP_002515920.1 or HMPREF9615_RS07395

11. Fructose-2, 6-Bisphosphate 2-Phosphatase (FBP26), EC 3.1.3.46
   beta-D-fructofuranose 2,6-bisphosphate(4-) + H2O => D-Fructose 6-phosphate + phosphate  (cytosol)
   Genes: HMPREF9615_RS10235 or HMPREF9615_RS10230

12. L-fucose isomerase (FCI), EC 5.3.1.25
   L-fucose <=> L-fuculose  (cytosol)
   Genes: HMPREF9615_RS00760 or HMPREF9615_RS00765

13. Fucokinase (FK), EC 2.7.1.52
   ATP + L-fucose => ADP + L-Fucose 1-phosphate + H+  (cytosol)
   Genes: HMPREF9615_RS06455 or WP_002515850.1

14. mannose-1-phosphate guanylyltransferase (MAN1PT), EC 2.7.7.13
   GTP + H+ + D-Mannose 1-phosphate => GDP-alpha-D-mannose(2-) + Diphosphate  (cytosol)
   Genes: (HMPREF9615_RS07715 or WP_002516532.1) or (HMPREF9615_RS07715 or WP_002516532.1)

15. mannitol:NAD+ 1-oxidoreductase (MNLOR)
   D-Mannitol + NAD+ <=> H+ + D-Mannose + NADH  (cytosol)
   Genes: WP_002537728.1

16. Hexokinase (D-Mannose:ATP) (HEX4), EC 2.7.1.1, 2.7.1.7
   ATP + D-Mannose => ADP + H+ + D-Mannose 6-phosphate  (cytosol)

17. Phosphomannomutase (PMANM), EC 5.4.2.8
   D-Mannose 1-phosphate <=> D-Mannose 6-phosphate  (cytosol)
   Genes: WP_002537703.1

18. D-Sorbitol Dehydrogenase (D-Fructose Producing) (SBTD_D2), EC 1.1.1.14, 1.1.1.15
   NAD+ + D-glucitol => D-Fructose + H+ + NADH  (cytosol)
   Genes: HMPREF9615_RS02170

19. salicylaldehyde:NAD+ oxidoreductase (SCALDOR)
   H2O + NAD+ + Salicylaldehyde <=> 2 H+ + NADH + Salicylic acid, o-Hydroxybenzoic acid  (cytosol)
   Genes: WP_011183651.1 or HMPREF9615_RS05615

Genes: WP_002520522.1, HMPREF9615_RS03605, WP_002515739.1, WP_002516803.1, HMPREF9615_RS07085, WP_032505575.1, WP_002515920.1, HMPREF9615_RS07395, HMPREF9615_RS09905, HMPREF9615_RS10235, HMPREF9615_RS10230, HMPREF9615_RS00760, HMPREF9615_RS00765, HMPREF9615_RS06455, WP_002515850.1, HMPREF9615_RS08190, HMPREF9615_RS07715, WP_002516532.1, HMPREF9615_RS10150, HMPREF9615_RS05015, HMPREF9615_RS07130, WP_002516659.1, WP_002515893.1, WP_002537728.1, WP_002537703.1, HMPREF9615_RS02170, WP_011183651.1, HMPREF9615_RS05615, HMPREF9615_RS07420, HMPREF9615_RS02235, HMPREF9615_RS0111465, HMPREF9615_RS05965, HMPREF9615_RS03060, HMPREF9615_RS01935, WP_073842130.1, HMPREF9615_RS12670, HMPREF9615_RS01885, HMPREF9615_RS12535, HMPREF9615_RS03720, HMPREF9615_RS06965, HMPREF9615_RS00465, HMPREF9615_RS12610, HMPREF9615_RS12350, HMPREF9615_RS01945, HMPREF9615_RS12230, WP_002516362.1, HMPREF9615_RS10400